Cardiolipin Biosynthesis CL(18:4(6Z,9Z,12Z,15Z)/18:0/18:2(9Z,12Z)/22:5(4Z,7Z,10Z,13Z,16Z)) (SMP0219515)

Organism: Homo sapiens
Category: Metabolite Pathway / Metabolic

Summary
Cardiolipin (CL) is an important component of the inner mitochondrial membrane where it constitutes about 20% of the total lipid composition. It is essential for the optimal function of numerous enzymes that are involved in mitochondrial energy metabolism (Wikipedia). Cardiolipin biosynthesis occurs mainly in the mitochondria, but there also exists an alternative synthesis route for CDP-diacylglycerol that takes place in the endoplasmic reticulum. This second route may supplement this pathway. All membrane-localized enzymes are coloured dark green in the image. First, dihydroxyacetone phosphate (or glycerone phosphate) from glycolysis is used by the cytosolic enzyme glycerol-3-phosphate dehydrogenase [NAD(+)] to synthesize sn-glycerol 3-phosphate. Second, the mitochondrial outer membrane enzyme glycerol-3-phosphate acyltransferase esterifies an acyl-group to the sn-1 position of sn-glycerol 3-phosphate to form 1-acyl-sn-glycerol 3-phosphate (lysophosphatidic acid or LPA). Third, the enzyme 1-acyl-sn-glycerol-3-phosphate acyltransferase converts LPA into phosphatidic acid (PA or 1,2-diacyl-sn-glycerol 3-phosphate) by esterifying an acyl-group to the sn-2 position of the glycerol backbone. PA is then transferred to the inner mitochondrial membrane to continue cardiolipin synthesis. Fourth, magnesium-dependent phosphatidate cytidylyltransferase catalyzes the conversion of PA into CDP-diacylglycerol. Fifth, CDP-diacylglycerol--glycerol-3-phosphate 3-phosphatidyltransferase synthesizes phosphatidylglycerophosphate (PGP). Sixth, phosphatidylglycerophosphatase and protein-tyrosine phosphatase dephosphorylates PGP to form phosphatidylglycerol (PG). Last, cardiolipin synthase catalyzes the synthesis of cardiolipin by transferring a phosphatidyl group from a second CDP-diacylglycerol to PG. It requires a divalent metal cation cofactor.

Reactions among these elements
1. Dihydroxyacetone phosphate + NADH => Glycerol 3-phosphate + NAD; catalysed by Glycerol-3-phosphate dehydrogenase [NAD(+)], cytoplasmic (GPD1)
2. Stearidonoyl-CoA + Glycerol 3-phosphate => Coenzyme A + LysoPA(18:4(6Z,9Z,12Z,15Z)/0:0); catalysed by Glycerol-3-phosphate acyltransferase (GPAM)

Proteins
Glycerol-3-phosphate dehydrogenase [NAD(+)], cytoplasmic (GPD1, P21695); 1-Acyl-sn-glycerol-3-phosphate acyltransferase epsilon (AGPAT5, Q9NUQ2); Phosphatidate cytidylyltransferase 2 (CDS2, O95674); CDP-diacylglycerol--glycerol-3-phosphate 3-phosphatidyltransferase, mitochondrial (PGS1, Q32NB8); Phosphatidylglycerophosphatase and protein-tyrosine phosphatase 1 (PTPMT1, Q8WUK0); Cardiolipin synthase (CRLS1, Q9UJA2); Glycerol-3-phosphate acyltransferase

Genes in the diagram
GPAM

Metabolites
CDP-DG(18:2(9Z,12Z)/22:5(4Z,7Z,10Z,13Z,16Z)); Coenzyme A; Cytidine monophosphate; Cytidine triphosphate; Dihydroxyacetone phosphate; Glycerol 3-phosphate; Hydrogen Ion; LysoPA(18:4(6Z,9Z,12Z,15Z)/0:0); NAD; NADH; PA(18:4(6Z,9Z,12Z,15Z)/18:0); PG(16:0/16:0); Phosphate; Pyrophosphate; Stearidonoyl-CoA; Stearoyl-CoA; Water

References
PMID 16678169, PMID 21173190, PMID 22409430, PMID 16460752, PMID 24549054, PMID 7772607, PMID 14702039, PMID 17974005